AGORA2 Streptococcus sanguinis SK1059: Benzoate degradation
Organism: Streptococcus sanguinis SK1059
3 reactions and 4 genes.

reaction | equation | compartment | EC | gene rule | PMID
4-oxalocrotonate tautomerase | 2-Hydroxymuconate ⇌ 4-Oxalocrotonate | cytosol | 5.3.2.6 | HMPREF9396_RS03490 or WP_002897588.1 | -
4-Carboxy-2-hydroxymuconate semialdehyde Hydrolase | 4-Carboxy-2-hydroxymuconate semialdehyde + H2O ⇌ 4-Carboxy-2-oxo-4-pentenoate + Formate + H+ | cytosol | - | HMPREF9396_RS06665 | -
4-carboxymuconolactone decarboxylase | 2-Carboxy-2,5-dihydro-5-oxofuran-2-acetate + H+ → 5-Oxo-4,5-dihydrofuran-2-acetate + CO2 | cytosol | 4.1.1.44 | WP_002925578.1 | -

Genes: HMPREF9396_RS03490, WP_002897588.1, HMPREF9396_RS06665, WP_002925578.1